A KEGG organism pathway
Organism: Pseudomonas sp. ML2-2023-3 (Prokaryotes > Bacteria > other Gammaproteobacteria > Pseudomonas)
Derived from the reference map by orthology, which does not show that the pathway is active here.
Only part of this genome's gene assignments is listed here.

## Reactions
  L-Methionine => S-Adenosyl-L-methionine. Orthophosphate + Diphosphate + S-Adenosyl-L-methionine <=> ATP + L-Methionine + H2O (R00177, EC 2.5.1.6). Catalysed by S-adenosylmethionine synthetase: metK (V6P94_04680).
  cis-beta-D-Glucosyl-2-hydroxycinnamate => cis-2-Hydroxycinnamate. cis-beta-D-Glucosyl-2-hydroxycinnamate + H2O <=> cis-2-Hydroxycinnamate + D-Glucose (R04998, EC 3.2.1.21). Catalysed by beta-glucosidase: bglX (V6P94_21180).

The pathway described above: Biosynthesis of various plant secondary metabolites - Pseudomonas sp. ML2-2023-3
KEGG pathway psml00999
Class: Metabolism > Biosynthesis of other secondary metabolites
